Beta-alanine metabolism in Acinetobacter lwoffii ERR2221242
Subsystem of AGORA2 Acinetobacter lwoffii ERR2221242, a genome-scale metabolic model of Acinetobacter lwoffii ERR2221242, version 2.01. It holds 4 reactions and 5 genes.

1. Aminobutyraldehyde Dehydrogenase, EC 1.2.1.-, 1.2.1.19, 1.2.1.3
   4-Aminobutanal + Water + Nicotinamide adenine dinucleotide -> 4-Aminobutanoate + 2 proton + Nicotinamide adenine dinucleotide - reduced  (cytosol)
   Genes: ERR2221242.contigs.RAST.CDS.1849 or ERR2221242.contigs.RAST.CDS.186 or ERR2221242.contigs.RAST.CDS.3057 or ERR2221242.contigs.RAST.CDS.1848
   Rhea 19108; KEGG R02549; MetaNetX MNXR95191

2. 4-Aminobutyraldehyde:nad[c]+ oxidoreductase, EC 1.2.1.3
   4-Aminobutanal + Water + Nicotinamide adenine dinucleotide phosphate <-> 4-Aminobutanoate + 2 proton + Nicotinamide adenine dinucleotide phosphate - reduced  (cytosol)
   Genes: ERR2221242.contigs.RAST.CDS.1848 or ERR2221242.contigs.RAST.CDS.3057 or ERR2221242.contigs.RAST.CDS.186 or ERR2221242.contigs.RAST.CDS.1849
   MetaNetX MNXR14923

3. Aspartate 1-Decarboxylase, EC 4.1.1.11, 4.1.1.15
   L-aspartate + proton -> beta-alanine + Carbon dioxide  (cytosol)
   Genes: ERR2221242.contigs.RAST.CDS.3163
   Rhea 19500; KEGG R00489; MetaNetX MNXR96077

4. Beta-Aminopropion Aldehyde:NAD+ Oxidoreductase
   beta-Aminopropion aldehyde + Water + Nicotinamide adenine dinucleotide -> beta-alanine + 2 proton + Nicotinamide adenine dinucleotide - reduced  (cytosol)
   Genes: ERR2221242.contigs.RAST.CDS.1849 or ERR2221242.contigs.RAST.CDS.186 or ERR2221242.contigs.RAST.CDS.1848 or ERR2221242.contigs.RAST.CDS.3057
   MetaNetX MNXR95891